One subsystem of faecalibacterium_taiwanense (brovolia/bacmodel), a genome-scale metabolic model of Faecalibacterium taiwanense: 11 reactions and 3 genes.

1. Adenosine:phosphate alpha-D-ribosyltransferase, EC 2.4.2.1
   Phosphate + Adenosine <-> Adenine + Ribose 1-phosphate  (cytosol)
   Genes: scaffold2_size492260_137 or scaffold2_size492260_248
   KEGG R01561; MetaNetX MNXR103343

2. Deoxyadenosine:orthophosphate ribosyltransferase, EC 2.4.2.1
   Phosphate + Deoxyadenosine <-> Adenine + deoxyribose-1-phosphate  (cytosol)
   Genes: scaffold2_size492260_137 or scaffold2_size492260_248
   KEGG R02557; MetaNetX MNXR103344

3. Deoxyguanosine:orthophosphate ribosyltransferase, EC 2.4.2.2, 2.4.2.4
   Phosphate + Deoxyguanosine <-> Guanine + deoxyribose-1-phosphate  (cytosol)
   Genes: scaffold2_size492260_137 or scaffold2_size492260_248 or scaffold2_size492260_254
   KEGG R01969; MetaNetX MNXR103346

4. guanosine:phosphate alpha-D-ribosyltransferase, EC 2.4.2.1
   Phosphate + Guanosine <-> Ribose 1-phosphate + Guanine  (cytosol)
   Genes: scaffold2_size492260_137 or scaffold2_size492260_248
   KEGG R02147; MetaNetX MNXR103345

5. inosine:phosphate alpha-D-ribosyltransferase, EC 2.4.2.1
   Phosphate + Inosine <-> Ribose 1-phosphate + HYXN  (cytosol)
   Genes: scaffold2_size492260_137 or scaffold2_size492260_248
   KEGG R01863; MetaNetX MNXR103347

6. Deoxyinosine:orthophosphate ribosyltransferase, EC 2.4.2.2, 2.4.2.4
   Phosphate + Deoxyinosine <-> HYXN + deoxyribose-1-phosphate  (cytosol)
   Genes: scaffold2_size492260_137 or scaffold2_size492260_248 or scaffold2_size492260_254
   KEGG R02748; MetaNetX MNXR103348

7. deoxyuridine:orthophosphate 2-deoxy-D-ribosyltransferase, EC 2.4.2.2, 2.4.2.4
   Phosphate + Deoxyuridine <-> Uracil + deoxyribose-1-phosphate  (cytosol)
   Genes: scaffold2_size492260_137 or scaffold2_size492260_248 or scaffold2_size492260_254
   KEGG R02484; MetaNetX MNXR97818

8. purine-nucleoside:phosphate ribosyltransferase, EC 2.4.2.1
   Phosphate + Nebularine <-> Ribose 1-phosphate + Purine  (cytosol)
   Genes: scaffold2_size492260_137 or scaffold2_size492260_248
   KEGG R08368; MetaNetX MNXR103350

9. N-Ribosylnicotinamide:orthophosphate ribosyltransferase, EC 2.4.2.1
   Phosphate + N-Ribosylnicotinamide -> H+ + Ribose 1-phosphate + Nicotinamide  (cytosol)
   Genes: scaffold2_size492260_137 or scaffold2_size492260_248
   KEGG R02294; MetaNetX MNXR103048

10. Nicotinate D-ribonucleoside:orthophosphate ribosyltransferase, EC 2.4.2.1
   Phosphate + Nicotinate D-ribonucleoside -> H+ + Ribose 1-phosphate + Niacin  (cytosol)
   Genes: scaffold2_size492260_137 or scaffold2_size492260_248
   KEGG R02295; MetaNetX MNXR102011

11. Xanthosine:orthophosphate ribosyltransferase, EC 2.4.2.1
   Phosphate + Xanthosine -> Ribose 1-phosphate + XAN  (cytosol)
   Genes: scaffold2_size492260_137 or scaffold2_size492260_248
   KEGG R02297; MetaNetX MNXR103349

Subsystem: guanosine nucleotides degradation III